FSW8-bin-1 (celawson87/reverseEcology): Riboflavin metabolism
Organism: an organism or community that the file does not name
7 reactions and 4 genes.
The model file names no subsystems; reactions are grouped by the subsystem or pathway that their identifiers have in BiGG, VMH, KEGG or MetaCyc, so a group may be only a fragment of its pathway.

1. D ribulose 5 phosphate formate lyase L 3 4 dihydroxybutan 2 one 4 phosphate forming (rxn05040_c), EC 4.1.99.12
   D-Ribulose5-phosphate → Formate + H+ + 3-4-dihydroxy-2-butanone4-phosphate  (cytosol)
   Genes: FSW8-bin-1_CDS_2854 and FSW8-bin-1_CDS_2854

2. 5 amino 6 D ribitylaminouracil butanedionetransferase (rxn03080_c), EC 2.5.1.78
   4--1-D-Ribitylamino-5-aminouracil + 3-4-dihydroxy-2-butanone4-phosphate ⇌ 2 H2O + Phosphate + H+ + 6-7-Dimethyl-8--1-D-ribityllumazine  (cytosol)
   Genes: FSW8-bin-1_CDS_2855

3. GTP 7 8 8 9 dihydrolase diphosphate forming (rxn00300_c), EC 3.5.4.25
   3 H2O + GTP → PPi + Formate + 3 H+ + 2,5-Diamino-6-(5'-phosphoribosylamino)-4-pyrimidineone  (cytosol)
   Genes: FSW8-bin-1_CDS_2854

4. 2 5 Diamino 6 hydroxy 4 5 phosphoribosylamino pyrimidine 2 aminohydrolase (rxn02475_c), EC 3.5.4.26
   H2O + H+ + 2,5-Diamino-6-(5'-phosphoribosylamino)-4-pyrimidineone → NH3 + 5-Amino-6--5-phosphoribosylaminouracil  (cytosol)
   Genes: FSW8-bin-1_CDS_2853 and FSW8-bin-1_CDS_2853

5. 5-amino-6-(5-phosphoribitylamino)uracil:NADP+ 1'-oxidoreductase (rxn02474_c), EC 1.1.1.193
   NADP + 5-Amino-6--5-phosphoribitylaminouracil ⇌ NADPH + H+ + 5-Amino-6--5-phosphoribosylaminouracil  (cytosol)
   Genes: FSW8-bin-1_CDS_2853 or FSW8-bin-1_CDS_2853

6. ATP:riboflavin 5'-phosphotransferase (rxn00392_c), EC 2.7.1.26
   ATP + Riboflavin ⇌ ADP + FMN + H+  (cytosol)
   Genes: FSW8-bin-1_CDS_1681 and FSW8-bin-1_CDS_1681

7. ATP:FMN adenylyltransferase (rxn00122_c), EC 2.7.7.2
   ATP + FMN → PPi + FAD  (cytosol)
   Genes: FSW8-bin-1_CDS_1681 and FSW8-bin-1_CDS_1681